2-Oxocarboxylic acid metabolism in an organism or community that the file does not name
Subsystem of model_r1 (LabFisUFV/lista-GEM), a genome-scale metabolic model of an organism or community that the file does not name. It holds 53 reactions and 30 genes.

1. 2-methylcitrate synthase (y000028), EC 2.3.3.1
   H2O + oxaloacetate + propionyl-CoA -> 2-methylcitrate + coenzyme A + H+  (mitochondrion)
   Genes: ODQ74140.1 or ODQ76391.1 or ODQ74140.1 or ODQ76391.1
   Note: Included by getModelFromHomology

2. 2-oxo-4-methyl-3-carboxypentanoate decarboxylation (y000029), EC 2.6.1.42
   (2S)-2-isopropyl-3-oxosuccinate + H+ -> 4-methyl-2-oxopentanoate + carbon dioxide  (cytoplasm)
   Genes: ODQ72828.1 or ODQ75243.1
   Note: Included by getModelFromHomology

3. leucine transaminase (y000699), EC 2.6.1.42
   2-oxoglutarate + L-leucine <-> 4-methyl-2-oxopentanoate + L-glutamate  (cytoplasm)
   Genes: ODQ72828.1 or ODQ75243.1
   Note: Included by getModelFromHomology

4. 2-aminoadipate transaminase (y000018), EC 2.6.1.39, 2.6.1.57, 2.6.1.7
   2-oxoadipic acid + L-glutamate <-> 2-oxoglutarate + L-2-aminoadipate  (cytoplasm)
   Genes: ODQ70471.1 or ODQ70511.1 or ODQ72953.1
   Note: Included by getModelFromHomology

5. aspartate transaminase (y000216), EC 2.6.1.1
   2-oxoglutarate + L-aspartate <-> L-glutamate + oxaloacetate  (cytoplasm)
   Genes: ODQ71164.1 or ODQ72051.1 or ODQ71164.1 or ODQ72051.1
   Note: Included by getModelFromHomology

6. isoleucine transaminase (y000663), EC 2.6.1.42
   2-oxoglutarate + L-isoleucine <-> (S)-3-methyl-2-oxopentanoate + L-glutamate  (cytoplasm)
   Genes: ODQ72828.1 or ODQ75243.1
   Note: Included by getModelFromHomology

7. phenylalanine transaminase (y000851), EC 2.6.1.39, 2.6.1.57
   2-oxoglutarate + L-phenylalanine <-> keto-phenylpyruvate + L-glutamate  (cytoplasm)
   Genes: ODQ70471.1 or ODQ70511.1
   Note: Included by getModelFromHomology

8. tyrosine transaminase (y001063), EC 2.6.1.39, 2.6.1.57
   3-(4-hydroxyphenyl)pyruvate + L-glutamate <-> 2-oxoglutarate + L-tyrosine  (cytoplasm)
   Genes: ODQ70471.1 or ODQ70511.1
   Note: Included by getModelFromHomology

9. L-erythro-4-hydroxyglutamate:2-oxoglutarate aminotransferase (y000681), EC 2.6.1.1
   2-oxoglutarate + erythro-4-hydroxy-L-glutamic acid -> L-glutamate + 4-hydroxy-2-oxoglutarate  (cytoplasm)
   Genes: ODQ71164.1 or ODQ72051.1 or ODQ71164.1 or ODQ72051.1
   Note: Included by getModelFromHomology

10. valine transaminase (y001087), EC 2.6.1.42
   2-oxoglutarate + L-valine <-> 3-methyl-2-oxobutanoate + L-glutamate  (cytoplasm)
   Genes: ODQ72828.1 or ODQ75243.1
   Note: Included by getModelFromHomology

11. 2-isopropylmalate synthase (y000024), EC 2.3.3.13
   3-methyl-2-oxobutanoate + acetyl-CoA + H2O -> 2-isopropylmalate + coenzyme A + H+  (cytoplasm)
   Genes: ODQ71171.1
   Note: Included by getModelFromHomology

12. 2-isopropylmalate hydratase (y000023), EC 4.2.1.33
   2-isopropylmaleic acid + H2O <-> 2-isopropylmalate  (cytoplasm)
   Genes: ODQ71108.1
   Note: Included by getModelFromHomology

13. tryptophan transaminase (y001056), EC 2.6.1.39, 2.6.1.57
   2-oxoglutarate + L-tryptophan -> indole-3-pyruvate + L-glutamate  (cytoplasm)
   Genes: ODQ70471.1 or ODQ70511.1
   Note: Included by getModelFromHomology

14. 2-oxo-4-methyl-3-carboxypentanoate decarboxylation (y000030), EC 2.6.1.42
   (2S)-2-isopropyl-3-oxosuccinate + H+ -> 4-methyl-2-oxopentanoate + carbon dioxide  (mitochondrion)
   Genes: ODQ72828.1 or ODQ75243.1
   Note: Included by getModelFromHomology

15. leucine transaminase (y000700), EC 2.6.1.42
   2-oxoglutarate + L-leucine <-> 4-methyl-2-oxopentanoate + L-glutamate  (mitochondrion)
   Genes: ODQ72828.1 or ODQ75243.1
   Note: Included by getModelFromHomology

16. acteylornithine transaminase (y000118), EC 2.6.1.11
   2-acetamido-5-oxopentanoate + L-glutamate -> 2-oxoglutarate + N(2)-acetyl-L-ornithine  (mitochondrion)
   Genes: ODQ75857.1
   Note: Included by getModelFromHomology

17. isoleucine transaminase (y000664), EC 2.6.1.42
   2-oxoglutarate + L-isoleucine <-> (S)-3-methyl-2-oxopentanoate + L-glutamate  (mitochondrion)
   Genes: ODQ72828.1 or ODQ75243.1
   Note: Included by getModelFromHomology

18. aspartate transaminase (y000217), EC 2.6.1.1
   L-glutamate + oxaloacetate -> 2-oxoglutarate + L-aspartate  (mitochondrion)
   Genes: ODQ71164.1 or ODQ72051.1 or ODQ71164.1 or ODQ72051.1
   Note: Included by getModelFromHomology

19. L-alanine transaminase (y000674), EC 2.6.1.2
   2-oxoglutarate + L-alanine <-> L-glutamate + pyruvate  (mitochondrion)
   Genes: ODQ72596.1
   Note: Included by getModelFromHomology

20. N-acteylglutamate synthase (y000761), EC 2.3.1.1, 2.3.1.35
   acetyl-CoA + L-glutamate -> coenzyme A + H+ + N-acetyl-L-glutamate  (mitochondrion)
   Genes: ODQ73102.1
   Note: Included by getModelFromHomology

21. acetylglutamate kinase (y000115), EC 1.2.1.38, 2.7.2.8
   ATP + N-acetyl-L-glutamate -> ADP + N-acetyl-L-gamma-glutamyl phosphate  (mitochondrion)
   Genes: ODQ69693.1
   Note: Included by getModelFromHomology

22. N-acetyl-g-glutamyl-phosphate reductase (y000759), EC 1.2.1.38, 2.7.2.8
   H+ + N-acetyl-L-gamma-glutamyl phosphate + NADPH -> 2-acetamido-5-oxopentanoate + NADP(+) + phosphate  (mitochondrion)
   Genes: ODQ69693.1
   Note: Included by getModelFromHomology

23. isocitrate dehydrogenase (y002131), EC 1.1.1.42
   isocitrate + NADP(+) -> 2-oxoglutarate + carbon dioxide + NADPH  (mitochondrion)
   Genes: ODQ71238.1
   Note: Included by getModelFromHomology

24. L-erythro-4-hydroxyglutamate:2-oxoglutarate aminotransferase (y000682), EC 2.6.1.1
   2-oxoglutarate + erythro-4-hydroxy-L-glutamic acid -> L-glutamate + 4-hydroxy-2-oxoglutarate  (mitochondrion)
   Genes: ODQ71164.1 or ODQ72051.1 or ODQ71164.1 or ODQ72051.1
   Note: Included by getModelFromHomology

25. ornithine transacetylase (y000818), EC 2.3.1.1, 2.3.1.35
   L-glutamate + N(2)-acetyl-L-ornithine -> N-acetyl-L-glutamate + ornithine  (mitochondrion)
   Genes: ODQ73102.1
   Note: Included by getModelFromHomology

26. valine transaminase, mitochondiral (y001088), EC 2.6.1.42
   2-oxoglutarate + L-valine <-> 3-methyl-2-oxobutanoate + L-glutamate  (mitochondrion)
   Genes: ODQ72828.1 or ODQ75243.1
   Note: Included by getModelFromHomology

27. 2-isopropylmalate synthase (y000025), EC 2.3.3.13
   3-methyl-2-oxobutanoate + acetyl-CoA + H2O -> coenzyme A + H+ + 2-isopropylmalate  (mitochondrion)
   Genes: ODQ71171.1
   Note: Included by getModelFromHomology

28. homocitrate synthase (y001838), EC 2.3.3.14
   2-oxoglutarate + acetyl-CoA + H2O -> coenzyme A + H+ + homocitrate  (mitochondrion)
   Genes: ODQ74531.1
   Note: Included by getModelFromHomology

29. 2-methylcitrate dehydratase (y000027), EC 4.2.1.36
   homocitrate <-> but-1-ene-1,2,4-tricarboxylic acid + H2O  (mitochondrion)
   Genes: ODQ72629.1
   Note: Included by getModelFromHomology

30. homoacontinate hydratase (y000542), EC 4.2.1.36
   but-1-ene-1,2,4-tricarboxylic acid + H2O <-> homoisocitrate  (mitochondrion)
   Genes: ODQ72629.1
   Note: Included by getModelFromHomology

31. homoisocitrate dehydrogenase (y000545), EC 1.1.1.87
   homoisocitrate + NAD -> 2-oxoadipic acid + carbon dioxide + H+ + NADH  (mitochondrion)
   Genes: ODQ68909.1 or ODQ71778.1
   Note: Included by getModelFromHomology

32. 2-aceto-2-hydroxybutanoate synthase (y000016), EC 2.2.1.6
   2-oxobutanoate + H+ + pyruvate -> (S)-2-acetyl-2-hydroxybutanoate + carbon dioxide  (mitochondrion)
   Genes: ODQ76162.1 or (ODQ72120.1 and ODQ76162.1)
   Note: Included by getModelFromHomology

33. ketol-acid reductoisomerase (2-aceto-2-hydroxybutanoate) (y000669), EC 1.1.1.86
   (S)-2-acetyl-2-hydroxybutanoate + H+ + NADPH -> (2R,3R)-2,3-dihydroxy-3-methylpentanoate + NADP(+)  (mitochondrion)
   Genes: ODQ74361.1
   Note: Included by getModelFromHomology

34. dihydroxy-acid dehydratase (2,3-dihydroxy-3-methylpentanoate) (y000353), EC 4.2.1.9
   (2R,3R)-2,3-dihydroxy-3-methylpentanoate -> (S)-3-methyl-2-oxopentanoate + H2O  (mitochondrion)
   Genes: ODQ69780.1
   Note: Included by getModelFromHomology

35. acetolactate synthase (y000097), EC 2.2.1.6
   H+ + 2 pyruvate -> 2-acetyllactic acid + carbon dioxide  (mitochondrion)
   Genes: ODQ76162.1 or (ODQ72120.1 and ODQ76162.1)
   Note: Included by getModelFromHomology

36. acetohydroxy acid isomeroreductase (y000096), EC 1.1.1.86
   2-acetyllactic acid + H+ + NADPH -> (R)-2,3-dihydroxy-3-methylbutanoate + NADP(+)  (mitochondrion)
   Genes: ODQ74361.1
   Note: Included by getModelFromHomology

37. dihydroxy-acid dehydratase (2,3-dihydroxy-3-methylbutanoate) (y000352), EC 4.2.1.9
   (R)-2,3-dihydroxy-3-methylbutanoate -> 3-methyl-2-oxobutanoate + H2O  (mitochondrion)
   Genes: ODQ69780.1
   Note: Included by getModelFromHomology

38. 3-isopropylmalate dehydratase (y000060), EC 4.2.1.33
   (2R,3S)-3-isopropylmalate <-> 2-isopropylmaleic acid + H2O  (cytoplasm)
   Genes: ODQ71108.1
   Note: Included by getModelFromHomology

39. aspartate kinase (y000215), EC 2.7.2.4
   ATP + L-aspartate -> 4-phospho-L-aspartate + ADP  (cytoplasm)
   Genes: ODQ76338.1
   Note: Included by getModelFromHomology

40. aspartate-semialdehyde dehydrogenase (y000219), EC 1.2.1.11
   4-phospho-L-aspartate + H+ + NADPH -> L-aspartate 4-semialdehyde + NADP(+) + phosphate  (cytoplasm)
   Genes: ODQ72485.1
   Note: Included by getModelFromHomology

41. isocitrate dehydrogenase (NADP) (y000659), EC 1.1.1.42
   isocitrate + NADP(+) -> 2-oxoglutarate + carbon dioxide + NADPH  (cytoplasm)
   Genes: ODQ71238.1
   Note: Included by getModelFromHomology

42. citrate synthase (y000300), EC 2.3.3.1
   acetyl-CoA + H2O + oxaloacetate -> citrate + coenzyme A + H+  (mitochondrion)
   Genes: ODQ74140.1 or ODQ76391.1 or ODQ74140.1 or ODQ76391.1
   Note: Included by getModelFromHomology

43. citrate to cis-aconitate(3-) (y000302), EC 4.2.1.3
   citrate <-> cis-aconitate + H2O  (mitochondrion)
   Genes: ODQ71902.1 or ODQ72528.1 or ODQ71902.1 or ODQ72528.1
   Note: Included by getModelFromHomology

44. cis-aconitate(3-) to isocitrate (y000280), EC 4.2.1.3
   cis-aconitate + H2O <-> isocitrate  (mitochondrion)
   Genes: ODQ71902.1 or ODQ72528.1 or ODQ71902.1 or ODQ72528.1
   Note: Included by getModelFromHomology

45. isocitrate dehydrogenase (NAD+) (y000658), EC 1.1.1.41
   isocitrate + NAD -> 2-oxoglutarate + carbon dioxide + NADH  (mitochondrion)
   Genes: ODQ68909.1 or ODQ71761.1 or ODQ73490.1 or ODQ71761.1 or (ODQ73490.1 and ODQ68909.1) or ODQ71761.1 or ODQ73490.1 or ODQ71761.1 or ODQ73490.1
   Note: Included by getModelFromHomology

46. citrate to cis-aconitate(3-), cytoplasmic (y000303), EC 4.2.1.3
   citrate <-> cis-aconitate + H2O  (cytoplasm)
   Genes: ODQ71902.1 or ODQ72528.1 or ODQ71902.1 or ODQ72528.1
   Note: Included by getModelFromHomology

47. cis-aconitate(3-) to isocitrate (y002305), EC 4.2.1.3
   cis-aconitate + H2O <-> isocitrate  (cytoplasm)
   Genes: ODQ71902.1 or ODQ72528.1 or ODQ71902.1 or ODQ72528.1
   Note: Included by getModelFromHomology

48. homocitrate synthase (y000543), EC 2.3.3.14
   2-oxoglutarate + acetyl-CoA + H2O -> coenzyme A + H+ + homocitrate  (nucleus)
   Genes: ODQ74531.1
   Note: Included by getModelFromHomology

49. isocitrate dehydrogenase (NADP+), peroxisomal (y000661), EC 1.1.1.42
   isocitrate + NADP(+) -> 2-oxoglutarate + carbon dioxide + NADPH  (peroxisome)
   Genes: ODQ71238.1
   Note: Included by getModelFromHomology

50. aspartate transaminase (y000218), EC 2.6.1.1
   2-oxoglutarate + L-aspartate <-> L-glutamate + oxaloacetate  (peroxisome)
   Genes: ODQ71164.1 or ODQ72051.1 or ODQ71164.1 or ODQ72051.1
   Note: Included by getModelFromHomology

51. tyrosine transaminase (y001065), EC 2.6.1.1
   3-(4-hydroxyphenyl)pyruvate + L-glutamate -> 2-oxoglutarate + L-tyrosine  (peroxisome)
   Genes: ODQ71164.1 or ODQ72051.1 or ODQ71164.1 or ODQ72051.1
   Note: Included by getModelFromHomology

52. L-erythro-4-hydroxyglutamate:2-oxoglutarate aminotransferase (y000683), EC 2.6.1.1
   2-oxoglutarate + erythro-4-hydroxy-L-glutamic acid -> 4-hydroxy-2-oxoglutarate + L-glutamate  (peroxisome)
   Genes: ODQ71164.1 or ODQ72051.1 or ODQ71164.1 or ODQ72051.1
   Note: Included by getModelFromHomology

53. citrate synthase, peroxisomal (y000301), EC 2.3.3.16
   acetyl-CoA + H2O + oxaloacetate -> coenzyme A + H+ + citrate  (peroxisome)
   Genes: ODQ74140.1 or ODQ76391.1 or ODQ74140.1 or ODQ76391.1
   Note: Included by getModelFromHomology